Pichia pastoris GEM model (Ampholyt/ppa-yli-comparison): Porphyrin and Chlorophyll Metabolism
Organism: Komagataella pastoris
15 reactions.

reaction | equation | compartment | EC | gene rule | PMID
UPPDC2: uroporphyrinogen decarboxylase (uroporphyrinogen I) | 4 H+ + Uroporphyrinogen I ⇌ 4 CO2 + Coproporphyrinogen I | cytosol | 4.1.1.37 | - | -
ALASm: 5-aminolevulinate synthase | H+ + Succinyl-CoA + Glycine ⇌ CO2 + CoA + 5-Aminolevulinate | mitochondria | 2.3.1.37 | - | -
PPBNGS: porphobilinogen synthase | 2 5-Aminolevulinate ⇌ 2 H2O + H+ + Porphobilinogen | cytosol | 4.2.1.24 | - | -
HMBS: hydroxymethylbilane synthase | H2O + 4 Porphobilinogen ⇌ 4 Ammonium + Hydroxymethylbilane | cytosol | 2.5.1.61, 4.3.1.8 | - | -
UPP3S: uroporphyrinogen-III synthase | Hydroxymethylbilane ⇌ H2O + Uroporphyrinogen III | cytosol | 4.2.1.75 | - | -
UPP3MT: uroporphyrinogen methyltransferase | 2 S-Adenosyl-L-methionine + Uroporphyrinogen III ⇌ H+ + 2 S-Adenosyl-L-homocysteine + dihydrosirohydrochlorin | cytosol | 2.1.1.107 | - | -
SHCHD: sirohydrochlorin dehydrogenase | NAD+ + dihydrosirohydrochlorin ⇌ H+ + NADH + sirohydrochlorin | cytosol | - | - | -
SHCHF: sirohydrochlorin ferrochetalase | Fe2+ + sirohydrochlorin ⇌ 2 H+ + Siroheme | cytosol | 4.99.1.4 | - | -
UPPDC1: uroporphyrinogen decarboxylase (uroporphyrinogen III) | 4 H+ + Uroporphyrinogen III ⇌ 4 CO2 + Coproporphyrinogen III | cytosol | 4.1.1.37 | - | -
CPPPGO: coproporphyrinogen oxidase (O2 required) | 2 H+ + Oxygen + Coproporphyrinogen III ⇌ 2 H2O + 2 CO2 + Protoporphyrinogen IX | cytosol | 1.3.3.3 | - | -
PPPGOm: protoporphyrinogen oxidase, mitochondrial | 3 Oxygen + 2 Protoporphyrinogen IX ⇌ 6 H2O + 2 Protoporphyrin | mitochondria | 1.3.3.4 | - | -
FCLTm: Ferrochelatase, mitochondrial | Fe2+ + Protoporphyrin ⇌ 2 H+ + Protoheme | mitochondria | 4.99.1.1 | - | -
HEMEOSm: Heme O synthase, mitochondrial | H2O + Protoheme + Farnesyl diphosphate ⇌ Diphosphate + Heme O | mitochondria | 2.5.1.- | - | -
HEMEOMOm: Heme O monooxygenase, mitochondrial | Oxygen + NADH + Heme O ⇌ H2O + H+ + NAD+ + Heme A | mitochondria | - | - | -
FICYTCS: Cytochrome c apocytochrome-c-lyase | Protoheme ⇌ Ferricytochrome c | mitochondria | - | - | -